One subsystem of BPE_RA11 (Devlin-Moyer/macaw), a genome-scale metabolic model of an organism or community that the file does not name: 4 reactions and 10 genes.

1. (R)-3-hydroxydecanoyl-[acp] dehydratase;(3R)-3-hydroxydecanoyl-[acp] dehydratase;(3R)-3-hydroxydecanoyl-[acyl-carrier protein] dehydratase;3-hydroxydecanoyl-[acyl-carrier-protein] dehydratase;(R)3-hydroxydecenoyl-[acp]-[acyl-carrier protein]hydro-lyase (trans-Delta2-decenoyl-[acyl-carrier-protein]-forming);3-hydroxydecanoyl-[acp] dehydrase, EC 2.3.1.86, 2.3.1.85, 4.2.1.59
   (R)-3-Hydroxydecanoyl-[acyl-carrier protein] → O-(S-2E-decenoylpantetheine-4'-phosphoryl)-L-serine residue + H2O  (system)
   Genes: BP1430

2. 3-oxo-cis-Delta5-dodecenoyl-[acp] reductase, EC 1.1.1.100
   NADPH + H+ + O-[S-3-oxo-(5Z-dodecenoylpantetheine)-4'-phosphoryl]-L-serine residue → NADP+ + O-[S-(3R)-hydroxy-(5Z)-dodecenoylpantetheine-4'-phosphoryl]-L-serine residue  (system)
   Genes: BP0813 or BP1128 or BP1132 or BP1222 or BP1668 or BP1785 or BP2441

3. 3-hydroxy cis Delta5-dodecenoyl-[acp] dehydratase, EC 4.2.1.59
   O-[S-(3R)-hydroxy-(5Z)-dodecenoylpantetheine-4'-phosphoryl]-L-serine residue → O-[S-(2E,5Z-dodecadienoylpantetheine)-4'-phosphoryl]-L-serine residue + H2O  (system)
   Genes: BP1430

4. cis-Delta5-dodecenoyl-[acp]:NAD+ oxidoreductase, EC 1.3.1.9
   NADH + H+ + O-[S-(2E,5Z-dodecadienoylpantetheine)-4'-phosphoryl]-L-serine residue → Cis-Delta5-dodecenoyl-ACPs + NAD+  (system)
   Genes: BP1002 or BP3215

Genes: BP1430, BP1002, BP3215, BP0813, BP1128, BP1132, BP1222, BP1668, BP1785, BP2441

Subsystem: (5Z)-dodec-5-enoate biosynthesis I